Organism: Bos taurus
Category: Metabolic
Propagated by homology from PW021585

Reactions:
1. NADH + Dihydroxyacetone phosphate + Hydrogen Ion => NAD + Glycerol 3-phosphate; catalyst: Glycerol-3-phosphate dehydrogenase [NAD(+)], cytoplasmic (GPD1)
2. Myristoleoyl-CoA + Glycerol 3-phosphate => Coenzyme A + LPA(14:1(9Z)/0:0); catalyst: Dihydroxyacetone phosphate acyltransferase (GNPAT)
3. Transport: LPA(14:1(9Z)/0:0) [Mitochondrial Outer Membrane] => LPA(14:1(9Z)/0:0) [Endoplasmic Reticulum Membrane]
4. Stearoyl-CoA + LPA(14:1(9Z)/0:0) => Coenzyme A + PA(14:1(9Z)/18:0); catalyst: 1-acyl-sn-glycerol-3-phosphate acyltransferase alpha (AGPAT1)
5. Water + PA(14:1(9Z)/18:0) => DG(14:1(9Z)/18:0/0:0) + Phosphate; catalyst: Lipin 1 (LPIN1)
6. DG(14:1(9Z)/18:0/0:0) + Docosadienoyl-CoA => Coenzyme A + TG(14:1(9Z)/18:0/22:2(13Z,16Z)); catalyst: Diacylglycerol O-acyltransferase 1 (DGAT1)

Linked pathways:
Glycolysis via Dihydroxyacetone phosphate

Proteins:
Glycerol-3-phosphate dehydrogenase [NAD(+)], cytoplasmic (GPD1, Q5EA88); Dihydroxyacetone phosphate acyltransferase (GNPAT, A4IF87); Lipin 1 (LPIN1, E1BPE8); Diacylglycerol O-acyltransferase 1 (DGAT1, Q8MK44); 1-acyl-sn-glycerol-3-phosphate acyltransferase alpha (AGPAT1, Q95JH2)

Metabolites:
Coenzyme A; DG(14:1(9Z)/18:0/0:0); Dihydroxyacetone phosphate; Docosadienoyl-CoA; Glycerol 3-phosphate; Hydrogen Ion; LPA(14:1(9Z)/0:0); Myristoleoyl-CoA; NAD; NADH; PA(14:1(9Z)/18:0); Phosphate; Stearoyl-CoA; TG(14:1(9Z)/18:0/22:2(13Z,16Z)); Water

Description:
A triglyceride (TG, triacylglycerol, TAG, or triacylglyceride) is an ester derived from glycerol and three fatty acids. Triglycerides are the main constituents of body fat in humans and other animals, as well as vegetable fat. They are also present in the blood to enable the bidirectional transference of adipose fat and blood glucose from the liver, and are a major component of human skin oils (Wikipedia). De novo biosynthesis of triglycerides is also known as the phosphatidic acid pathway, and it is mainly associated with the liver and adipose tissue. All membrane-localized enzymes are coloured dark green in the image. First, dihydroxyacetone phosphate (or glycerone phosphate) from glycolysis is used by the cytosolic enzyme glycerol-3-phosphate dehydrogenase [NAD(+)] to synthesize sn-glycerol 3-phosphate. Second, the mitochondrial outer membrane enzyme glycerol-3-phosphate acyltransferase esterifies an acyl-group to the sn-1 position of sn-glycerol 3-phosphate to form 1-acyl-sn-glycerol 3-phosphate (lysophosphatidic acid or LPA). The next three steps are localized to the endoplasmic reticulum membrane. The enzyme 1-acyl-sn-glycerol-3-phosphate acyltransferase converts LPA into phosphatidic acid (1,2-diacyl-sn-glycerol 3-phosphate) by esterifying an acyl-group to the sn-2 position of the glycerol backbone. Next, magnesium-dependent phosphatidate phosphatase catalyzes the conversion of phosphatidic acid into diacylglycerol. Last, the enzyme diacylglycerol O-acyltransferase synthesizes triacylglycerol from diacylglycerol and a fatty acyl-CoA.

References:
PMID 8944226

Pathway: De Novo Triacylglycerol Biosynthesis TG(14:1(9Z)/18:0/22:2(13Z,16Z)) (SMP0073210, PW074226)